Tyrosine metabolism in Escherichia coli p0305293 10
Subsystem of AGORA2 Escherichia coli p0305293 10, a genome-scale metabolic model of Escherichia coli p0305293 10, version 2.01. It holds 16 reactions and 16 genes.

1. 3-Hydroxyphenylacetate,NADH:oxygen oxidoreductase (3-hydroxylating), EC 1.14.13.3
   3-Hydroxyphenylacetate + proton + Nicotinamide adenine dinucleotide - reduced + O2 => (3,4-dihydroxyphenyl)acetate + Water + Nicotinamide adenine dinucleotide  (cytosol)
   Genes: ECP030529310_RS00445

2. 3,4-dihydroxyphenylacetate 2,3-dioxygenase, EC 1.13.11.15
   (3,4-dihydroxyphenyl)acetate + O2 => 5-Carboxymethyl-2-hydroxymuconate semialdehyde + proton  (cytosol)
   Genes: ECP030529310_RS00415

3. 4 carboxy 2 hydroxymuconate 6 semialdehyde dehydrogenase, EC 1.1.1.312
   5-Carboxymethyl-2-hydroxymuconate semialdehyde + Water + Nicotinamide adenine dinucleotide => 5-Carboxymethyl-2-hydroxymuconate + 2 proton + Nicotinamide adenine dinucleotide - reduced  (cytosol)
   Genes: ECP030529310_RS00410

4. 5 carboxymethyl 2 hydroxymuconate delta isomerase, EC 5.3.3.10
   5-Carboxymethyl-2-hydroxymuconate <=> 5-Carboxy-2-oxohept-3-enedioate  (cytosol)
   Genes: ECP030529310_RS00420

5. 5 carboxy 2 oxohept 3 enedioate decarboxylation, EC 4.1.1.68
   5-Carboxy-2-oxohept-3-enedioate + proton => 2-Hydroxyhepta-2-4-dienedioate + Carbon dioxide  (cytosol)
   Genes: ECP030529310_RS00405

6. 2-hydroxyhepta-2,4-diene-1,7-dioate isomerase, EC 4.1.1.68
   2-Hydroxyhepta-2-4-dienedioate <=> 2-Oxohept-3-ene-1,7-dioate  (cytosol)
   Genes: ECP030529310_RS00405

7. 2-oxo-hept-3-ene-1,7-dioate hydratase, EC 4.2.1.-
   2-Oxohept-3-ene-1,7-dioate + Water => 2,4-Dihydroxyhept-2-enedioate  (cytosol)
   Genes: ECP030529310_RS00425

8. 2,4-dihydroxyhept-2-ene-1,7-dioic acid aldolase, EC 4.1.2.52
   2,4-Dihydroxyhept-2-enedioate => Pyruvate + Succinic semialdehyde  (cytosol)
   Genes: ECP030529310_RS00430

9. 4-hydroxyphenylacetate,nadh[c]:oxygen oxidoreductase (3-hydroxylating), EC 1.14.13.3
   4-hydroxyphenylacetate + proton + Nicotinamide adenine dinucleotide - reduced + O2 => (3,4-dihydroxyphenyl)acetate + Water + Nicotinamide adenine dinucleotide  (cytosol)
   Genes: ECP030529310_RS00445

10. Arogenate dehydrogenase (NAD+), EC 1.3.1.43
   L-Arogenate + Nicotinamide adenine dinucleotide <=> Carbon dioxide + Nicotinamide adenine dinucleotide - reduced + L-tyrosine  (cytosol)
   Genes: 1116098.3.3147_10_23.peg

11. 2-iminoacetate synthase
   S-Adenosyl-L-methionine + Nicotinamide adenine dinucleotide phosphate - reduced + L-tyrosine <=> 5-Deoxyadenosine + proton + Iminoglycine + L-methionine + Nicotinamide adenine dinucleotide phosphate + p-Cresol  (cytosol)
   Genes: 1116098.3.4625.peg

12. Tyrosine Transaminase, EC 2.6.1.1, 2.6.1.5, 2.6.1.57, 2.6.1.9
   2-Oxoglutarate + L-tyrosine <=> 3-(4-hydroxyphenyl)pyruvate + L-glutamate  (cytosol)
   Genes: 1116098.3.1383_21.peg or 1116098.3.2586_20.peg or 1116098.3.4698_16.peg or 1116098.3.4870_21.peg

13. 4-Hydroxyphenylpyruvate:Oxygen Oxidoreductase, EC 1.13.11.27
   3-(4-hydroxyphenyl)pyruvate + O2 => Carbon dioxide + homogentisate  (cytosol)
   Genes: ECP030529310_RS01385

14. prephenate dehydrogenase, EC 1.3.1.12
   Nicotinamide adenine dinucleotide + Prephenate => 3-(4-hydroxyphenyl)pyruvate + Carbon dioxide + Nicotinamide adenine dinucleotide - reduced  (cytosol)
   Genes: 1116098.3.3147_10_23.peg

15. PrephenateNADP+ oxidoreductase(decarboxylating), EC 1.3.1.13
   Nicotinamide adenine dinucleotide phosphate + Prephenate => 3-(4-hydroxyphenyl)pyruvate + Carbon dioxide + Nicotinamide adenine dinucleotide phosphate - reduced  (cytosol)
   Genes: ECP030529310_RS09345

16. Tyramine:Oxygen Oxidoreductase (Deaminating) (Flavin-Containing) (Cytosol), EC 1.4.3.21, 1.4.3.4, 1.4.9.2, 1.4.99.4
   Water + O2 + Tyramine => (4-hydroxyphenyl)acetaldehyde + Hydrogen peroxide + Ammonium  (cytosol)
   Genes: ECP030529310_RS15005

Genes: 1116098.3.4625.peg, ECP030529310_RS01385, ECP030529310_RS00445, ECP030529310_RS00410, ECP030529310_RS00405, ECP030529310_RS00420, ECP030529310_RS00430, ECP030529310_RS00415, 1116098.3.3147_10_23.peg, ECP030529310_RS00425, ECP030529310_RS09345, ECP030529310_RS15005, 1116098.3.1383_21.peg, 1116098.3.2586_20.peg, 1116098.3.4698_16.peg, 1116098.3.4870_21.peg